# De Novo Triacylglycerol Biosynthesis TG(16:0/14:0/20:5(5Z,8Z,11Z,14Z,17Z)) (SMP0151808)

Organism: Bos taurus
Category: Metabolite Pathway / Metabolic
Propagated by homology from SMP0017631

## Reactions among these elements
1. Dihydroxyacetone phosphate + NADH => Glycerol 3-phosphate + NAD; enzyme: Glycerol-3-phosphate dehydrogenase [NAD(+)], cytoplasmic (GPD1)
2. LysoPA(16:0/0:0) + Tetradecanoyl-CoA  => Coenzyme A + PA(16:0/14:0); enzyme: 1-Acyl-sn-glycerol-3-phosphate acyltransferase
3. PA(16:0/14:0) + Water => DG(16:0/14:0/0:0) + Phosphate; enzyme: Phosphatidate phosphatase
4. DG(16:0/14:0/0:0) + Eicosapentaenoyl-CoA => TG(16:0/14:0/20:5(5Z,8Z,11Z,14Z,17Z)) + Coenzyme A; enzyme: Diacylglycerol O-acyltransferase

## Proteins
Glycerol-3-phosphate dehydrogenase [NAD(+)], cytoplasmic (GPD1, Q5EA88)

## Metabolites
Coenzyme A; DG(16:0/14:0/0:0); Dihydroxyacetone phosphate; Eicosapentaenoyl-CoA; Glycerol 3-phosphate; Hydrogen Ion; LysoPA(16:0/0:0); NAD; NADH; PA(16:0/14:0); Phosphate; Tetradecanoyl-CoA ; TG(16:0/14:0/20:5(5Z,8Z,11Z,14Z,17Z)); Water

## Description
A triglyceride (TG, triacylglycerol, TAG, or triacylglyceride) is an ester derived from glycerol and three fatty acids. Triglycerides are the main constituents of body fat in humans and other animals, as well as vegetable fat. They are also present in the blood to enable the bidirectional transference of adipose fat and blood glucose from the liver, and are a major component of human skin oils. (Wikipedia) De novo biosynthesis of triglycerides is also known as the phosphatidic acid pathway, and it is mainly associated with the liver and adipose tissue. All membrane-localized enzymes are coloured dark green in the image. First, dihydroxyacetone phosphate (or glycerone phosphate) from glycolysis is used by the cytosolic enzyme glycerol-3-phosphate dehydrogenase [NAD(+)] to synthesize sn-glycerol 3-phosphate. Second, the mitochondrial outer membrane enzyme glycerol-3-phosphate acyltransferase esterifies an acyl-group to the sn-1 position of sn-glycerol 3-phosphate to form 1-acyl-sn-glycerol 3-phosphate (lysophosphatidic acid or LPA). The next three steps are localized to the endoplasmic reticulum membrane. The enzyme 1-acyl-sn-glycerol-3-phosphate acyltransferase converts LPA into phosphatidic acid (1,2-diacyl-sn-glycerol 3-phosphate) by esterifying an acyl-group to the sn-2 position of the glycerol backbone. Next, magnesium-dependent phosphatidate phosphatase catalyzes the conversion of phosphatidic acid into diacylglycerol. Last, the enzyme diacylglycerol O-acyltransferase synthesizes triacylglycerol from diacylglycerol and a fatty acyl-CoA.

## References
PMID 16305752, PMID 16276094, PMID 11860120, PMID 19393038, PMID 11827942, PMID 12077321